Biosynthesis of antibiotics in The Consensus Genome-Scale Metabolic Model of Yeast (part 2 of 2)
Subsystem of yHMPu5000034710_Kluyveromyces_dobzhanskii (Yeast-Species-GEMs, models), a genome-scale metabolic model of The Consensus Genome-Scale Metabolic Model of Yeast. It holds 279 reactions and 212 genes.

- ATP + N-acetyl-L-glutamate → ADP + N-acetyl-L-gamma-glutamyl phosphate in the mitochondrion. acetylglutamate kinase (EC 1.2.1.38, 2.7.2.8), encoded by ARG5,6. KEGG R02649; MetaNetX MNXR95256.
- H+ + N-acetyl-L-gamma-glutamyl phosphate + NADPH → 2-acetamido-5-oxopentanoate + NADP(+) + phosphate in the mitochondrion. N-acetyl-g-glutamyl-phosphate reductase (EC 1.2.1.38, 2.7.2.8), encoded by ARG5,6. KEGG R03443; MetaNetX MNXR95530.
- acetaldehyde + H2O + NADP(+) → acetate + 2 H+ + NADPH in the mitochondrion. aldehyde dehydrogenase (acetylaldehyde, NADP) (EC 1.2.1.5), encoded by ALD5 or ALD4. KEGG R00711; MetaNetX MNXR95750.
- acetate + ATP + CoA → acetyl-CoA + AMP + diphosphate in the mitochondrion. acetyl-CoA synthetase (EC 6.2.1.1), encoded by ACS1. KEGG R00235; MetaNetX MNXR95413.
- 2 acetyl-CoA ⇌ acetoacetyl-CoA + CoA in the mitochondrion. acetyl-CoA C-acetyltransferase (EC 2.3.1.9), encoded by ERG10. MetaNetX MNXR95194.
- acetoacetyl-CoA + acetyl-CoA + H2O → 3-hydroxy-3-methylglutaryl-CoA + CoA + H+ in the mitochondrion. hydroxymethylglutaryl CoA synthase (EC 2.3.3.10), encoded by ERG13. KEGG R01978; MetaNetX MNXR107257.
- acetyl-CoA + H2O + oxaloacetate → citrate + CoA + H+ in the mitochondrion. citrate synthase (EC 2.3.3.1), encoded by CIT1 or CIT3. MetaNetX MNXR96920.
- citrate ⇌ cis-aconitate + H2O in the mitochondrion. citrate to cis-aconitate(3-) (EC 4.2.1.3), encoded by ACO1. KEGG R01325; MetaNetX MNXR95386.
- cis-aconitate + H2O ⇌ isocitrate in the mitochondrion. cis-aconitate(3-) to isocitrate (EC 4.2.1.3), encoded by ACO1. KEGG R01900; MetaNetX MNXR95387.
- isocitrate + NAD → 2-oxoglutarate + CO2 + NADH in the mitochondrion. isocitrate dehydrogenase (NAD+) (EC 1.1.1.41), encoded by IDH1 and IDH2. KEGG R00709; MetaNetX MNXR100782.
- 2-oxoglutarate + H+ + lipoamide → CO2 + S(8)-succinyldihydrolipoamide in the mitochondrion. oxoglutarate dehydrogenase (lipoamide) (EC 1.2.4.2, 1.8.1.4, 2.3.1.61), encoded by KGD2 and LPD1 and KGD1. MetaNetX MNXR95657.
- CoA + S(8)-succinyldihydrolipoamide → dihydrolipoamide + succinyl-CoA in the mitochondrion. oxoglutarate dehydrogenase (dihydrolipoamide S-succinyltransferase) (EC 1.2.4.2, 1.8.1.4, 2.3.1.61), encoded by KGD2 and LPD1 and KGD1. MetaNetX MNXR95656.
- dihydrolipoamide + NAD → H+ + lipoamide + NADH in the mitochondrion. glycine-cleavage complex (lipoamide) (EC 1.2.4.2, 1.4.4.2, 1.8.1.4, 2.1.2.10, 2.3.1.61), encoded by (GCV3 and GCV1 and LPD1 and GCV2) or (KGD2 and LPD1 and KGD1). KEGG R01698; MetaNetX MNXR100066.
- H+ + L-glycine + lipoamide → CO2 + S(8)-aminomethyldihydrolipoamide in the mitochondrion. glycine-cleavage complex (lipoamide) (EC 1.4.4.2, 1.8.1.4, 2.1.2.10), encoded by GCV3 and GCV1 and LPD1 and GCV2. MetaNetX MNXR100065.
- S(8)-aminomethyldihydrolipoamide + THF → 5,10-methylenetetrahydrofolate + ammonium + dihydrolipoamide in the mitochondrion. glycine-cleavage system (lipoamide) (EC 1.4.4.2, 1.8.1.4, 2.1.2.10), encoded by GCV3 and GCV1 and LPD1 and GCV2.
- L-serine + THF ⇌ 5,10-methylenetetrahydrofolate + H2O + L-glycine in the mitochondrion. glycine hydroxymethyltransferase (EC 2.1.2.1), encoded by SHM1. KEGG R00945; MetaNetX MNXR100142.
- L-glycine + NAD + THF → 5,10-methylenetetrahydrofolate + ammonium + CO2 + NADH in the mitochondrion. glycine cleavage system (EC 1.4.4.2, 1.8.1.4, 2.1.2.10), encoded by GCV3 and GCV1 and LPD1 and GCV2.
- H+ + L-glycine + lipoylprotein → CO2 + S(8)-aminomethyldihydrolipoylprotein in the mitochondrion. glycine-cleavage complex (lipoylprotein) (EC 1.4.4.2, 1.8.1.4, 2.1.2.10), encoded by GCV3 and GCV1 and LPD1 and GCV2. KEGG R03425; MetaNetX MNXR100067.
- S(8)-aminomethyldihydrolipoylprotein + THF → 5,10-methylenetetrahydrofolate + ammonium + dihydrolipoylprotein in the mitochondrion. glycine-cleavage complex (lipoylprotein) (EC 1.4.4.2, 1.8.1.4, 2.1.2.10), encoded by GCV3 and GCV1 and LPD1 and GCV2.
- dihydrolipoylprotein + NAD → H+ + lipoylprotein + NADH in the mitochondrion. glycine-cleavage complex (lipoylprotein) (EC 1.4.4.2, 1.8.1.4, 2.1.2.10), encoded by GCV3 and GCV1 and LPD1 and GCV2. KEGG R03815; MetaNetX MNXR100069.
- ADP + phosphate + succinyl-CoA → ATP + CoA + succinate in the mitochondrion. succinate-CoA ligase (ADP-forming) (EC 6.2.1.5), encoded by LSC2 and LSC1. KEGG R00405; MetaNetX MNXR104635.
- succinate + ubiquinone-6 ⇌ fumarate + ubiquinol-6 in the mitochondrion. succinate dehydrogenase (ubiquinone-6) (EC 1.3.5.1), encoded by (SDH4 and YJL045W and SDH3 and SDH2) or (SDH4 and SDH3 and SDH1 and SDH2) or (SHH4 and YJL045W and SDH3 and SDH2). MetaNetX MNXR104627.
- fumarate + H2O ⇌ (S)-malate in the mitochondrion. fumarase (EC 4.2.1.2), encoded by FUM1. KEGG R01082; MetaNetX MNXR99705.
- (S)-malate + NAD ⇌ H+ + NADH + oxaloacetate in the mitochondrion. malate dehydrogenase (EC 1.1.1.37), encoded by MDH1. KEGG R00342; MetaNetX MNXR101439.
- H2O + oxaloacetate + propionyl-CoA → 2-methylcitrate + CoA + H+ in the mitochondrion. 2-methylcitrate synthase (EC 2.3.3.1), encoded by CIT3. KEGG R00931; MetaNetX MNXR101417.
- 2-oxoglutarate + L-valine ⇌ 3-methyl-2-oxobutanoate + L-glutamate in the mitochondrion. valine transaminase, mitochondiral (EC 2.6.1.42), encoded by BAT1. KEGG R01214; MetaNetX MNXR96230.
- L-glutamate + N(2)-acetyl-L-ornithine → N-acetyl-L-glutamate + ornithine in the mitochondrion. ornithine transacetylase (EC 2.3.1.1, 2.3.1.35), encoded by ARG7. MetaNetX MNXR102221.
- 2-oxoglutarate + acetyl-CoA + H2O → CoA + H+ + homocitrate in the mitochondrion. homocitrate synthase (EC 2.3.3.14), encoded by LYS21 or LYS20. MetaNetX MNXR106445.
- homocitrate ⇌ but-1-ene-1,2,4-tricarboxylic acid + H2O in the mitochondrion. 2-methylcitrate dehydratase (EC 4.2.1.36), encoded by LYS4. KEGG R03444; MetaNetX MNXR108174.
- but-1-ene-1,2,4-tricarboxylic acid + H2O ⇌ homoisocitrate in the mitochondrion. homoacontinate hydratase (EC 4.2.1.36), encoded by ACO2 or LYS4. KEGG R04371; MetaNetX MNXR100552.
- homoisocitrate + NAD → 2-oxoadipic acid + CO2 + H+ + NADH in the mitochondrion. homoisocitrate dehydrogenase (EC 1.1.1.87), encoded by LYS12. MetaNetX MNXR107239.
- isocitrate + NADP(+) → 2-oxoglutarate + CO2 + NADPH in the mitochondrion. isocitrate dehydrogenase (EC 1.1.1.42), encoded by IDP1. KEGG R00267; MetaNetX MNXR100781.
- H2O + indol-3-ylacetaldehyde + NADP(+) → 2 H+ + indole-3-acetate + NADPH in the mitochondrion. aldehyde dehydrogenase (indole-3-acetaldehyde, NADP) (EC 1.2.1.5), encoded by ALD5 or ALD4. MetaNetX MNXR95746.
- H+ + 2 pyruvate → 2-acetyllactic acid + CO2 in the mitochondrion. acetolactate synthase (EC 2.2.1.6), encoded by (ILV6 and ILV2) or ILV2. KEGG R00006; MetaNetX MNXR106335.
- 2-acetyllactic acid + H+ + NADPH → (R)-2,3-dihydroxy-3-methylbutanoate + NADP(+) in the mitochondrion. acetohydroxy acid isomeroreductase (EC 1.1.1.86), encoded by ILV5.
- (R)-2,3-dihydroxy-3-methylbutanoate → 3-methyl-2-oxobutanoate + H2O in the mitochondrion. dihydroxy-acid dehydratase (2,3-dihydroxy-3-methylbutanoate) (EC 4.2.1.9), encoded by ILV3. KEGG R04441; MetaNetX MNXR97358.
- 3-oxooctadecanoyl-CoA + CoA → acetyl-CoA + palmitoyl-CoA in the peroxisome. acetyl-CoA C-acyltransferase (palmitoyl-CoA) (EC 2.3.1.16), encoded by POT1. MetaNetX MNXR95204.
- acetyl-CoA + H2O + oxaloacetate → citrate + CoA + H+ in the peroxisome. citrate synthase, peroxisomal (EC 2.3.3.16), encoded by CIT2. MetaNetX MNXR96920.
- 3-oxohexacosanoyl-CoA + CoA → acetyl-CoA + tetracosanoyl-CoA in the peroxisome. acetyl-CoA C-acyltransferase (tetracosanoyl-CoA) (EC 2.3.1.16), encoded by POT1. MetaNetX MNXR124343.
- 3-oxopalmitoyl-CoA + CoA → acetyl-CoA + myristoyl-CoA in the peroxisome. acetyl-CoA C-acyltransferase (myristoyl-CoA) (EC 2.3.1.16), encoded by POT1. KEGG R03991; MetaNetX MNXR95203.
- 3-oxotetradecanoyl-CoA + CoA → acetyl-CoA + lauroyl-CoA in the peroxisome. acetyl-CoA C-acyltransferase (lauroyl-CoA) (EC 2.3.1.16), encoded by POT1. KEGG R03858; MetaNetX MNXR95201.
- 3-oxodecanoyl-CoA + CoA → acetyl-CoA + octanoyl-CoA in the peroxisome. acetyl-CoA C-acyltransferase (octanoyl-CoA) (EC 2.3.1.16), encoded by POT1. KEGG R03778; MetaNetX MNXR95198.
- 3-oxolauroyl-CoA + CoA → acetyl-CoA + decanoyl-CoA in the peroxisome. acetyl-CoA C-acyltransferase (decanoyl-CoA) (EC 2.3.1.16), encoded by POT1. KEGG R04742; MetaNetX MNXR95200.
- acetate + ATP + CoA → acetyl-CoA + AMP + diphosphate in the nucleus. acetyl-CoA synthetase nuclear (EC 6.2.1.1), encoded by ACS2. KEGG R00235; MetaNetX MNXR95413.
- 2-oxoglutarate + acetyl-CoA + H2O → CoA + H+ + homocitrate in the nucleus. homocitrate synthase (EC 2.3.3.14), encoded by LYS21 or LYS20. KEGG R00271; MetaNetX MNXR106445.
- AMP + H+ + H2O → ammonium + IMP in the cytoplasm. adenosine monophosphate deaminase (EC 3.5.4.6), encoded by AMD1. MetaNetX MNXR95824.
- AMP + ATP → 2 ADP in the cytoplasm. adenylate kinase (EC 2.7.4.3), encoded by FAP7 or ADK1. KEGG R00127; MetaNetX MNXR95450.
- adenylo-succinate ⇌ AMP + fumarate in the cytoplasm. adenylosuccinate lyase (EC 4.3.2.2), encoded by ADE13. KEGG R01083; MetaNetX MNXR95493.
- (N(omega)-L-arginino)succinic acid ⇌ fumarate + L-arginine in the cytoplasm. argininosuccinate lyase (EC 4.3.2.1), encoded by ARG4. KEGG R01086; MetaNetX MNXR95948.
- fumarate + H2O ⇌ (S)-malate in the cytoplasm. fumarase, cytoplasmic (EC 4.2.1.2), encoded by FUM1. KEGG R01082; MetaNetX MNXR99705.
- H2O + L-arginine → ornithine + urea in the cytoplasm. arginase (EC 3.5.3.1), encoded by CAR1. MetaNetX MNXR95945.
- carbamoyl phosphate + ornithine → H+ + L-citrulline + phosphate in the cytoplasm. ornithine carbamoyltransferase (EC 2.1.3.3), encoded by ARG3. MetaNetX MNXR102137.
- ATP + L-aspartate + L-citrulline ⇌ (N(omega)-L-arginino)succinic acid + AMP + diphosphate + H+ in the cytoplasm. argininosuccinate synthase (EC 6.3.4.5), encoded by ARG1. KEGG R01954; MetaNetX MNXR95949.
- H+ + ornithine → CO2 + putrescine in the cytoplasm. ornithine decarboxylase (EC 4.1.1.17), encoded by SPE1. MetaNetX MNXR102209.
- acetaldehyde + H+ + NADH → ethanol + NAD in the mitochondrion. mitochondrial alcohol dehydrogenase (EC 1.1.1.1), encoded by ADH3. KEGG R00754; MetaNetX MNXR95725.
- 2-methylbutanal + H+ + NADH → 2-methylbutanol + NAD in the mitochondrion. aldehyde dehydrogenase (2-methylbutanol, NAD) (EC 1.1.1.1), encoded by ADH3. MetaNetX MNXR95716.
- H+ + NADH + phenylacetaldehyde → 2-phenylethanol + NAD in the cytoplasm. aldehyde dehydrogenase (2-phenylethanol, NAD) (EC 1.1.1.-, 1.1.1.1, 1.1.1.284), encoded by ADH5 or SFA1 or ADH1. KEGG R02611; MetaNetX MNXR95722.
- H+ + NADH + phenylacetaldehyde → 2-phenylethanol + NAD in the mitochondrion. aldehyde dehydrogenase (2-phenylethanol, NAD) (EC 1.1.1.1), encoded by ADH3. KEGG R02611; MetaNetX MNXR95722.
- H+ + NADPH + phenylacetaldehyde → 2-phenylethanol + NADP(+) in the cytoplasm. aldehyde dehydrogenase (2-phenylethanol, NADP) (EC 1.1.1.2), encoded by ADH7 or ADH6. MetaNetX MNXR95723.
- acetaldehyde + H2O + NAD → acetate + 2 H+ + NADH in the mitochondrion. aldehyde dehydrogenase (acetylaldehyde, NAD) (EC 1.2.1.5), encoded by ALD4. KEGG R00710; MetaNetX MNXR95749.
- H2O + indol-3-ylacetaldehyde + NAD → 2 H+ + indole-3-acetate + NADH in the mitochondrion. aldehyde dehydrogenase (indole-3-acetaldehyde, NAD) (EC 1.2.1.5), encoded by ALD4. KEGG R02678; MetaNetX MNXR95744.
- 3-methylbutanal + H+ + NADH → isoamylol + NAD in the mitochondrion. aldehyde dehydrogenase (isoamyl alcohol, NAD) (EC 1.1.1.1), encoded by ADH3. KEGG R05685; MetaNetX MNXR95720.
- H+ + isobutyraldehyde + NADH → isobutanol + NAD in the mitochondrion. aldehyde dehydrogenase (isobutyl alcohol, NAD) (EC 1.1.1.1), encoded by ADH3. MetaNetX MNXR95718.
- H+ + indol-3-ylacetaldehyde + NADH → NAD + tryptophol in the mitochondrion. aldehyde dehydrogenase (tryptophol, NAD) (EC 1.1.1.1), encoded by ADH3. KEGG R02679; MetaNetX MNXR95724.
- 4-aminobutanal + H2O + NAD → gamma-aminobutyrate + 2 H+ + NADH in the mitochondrion. Aminobutyraldehyde dehydrogenase (EC 1.2.1.5), encoded by ALD4. KEGG R02549; MetaNetX MNXR95191.
- ATP + L-aspartate → 4-phospho-L-aspartate + ADP in the cytoplasm. aspartate kinase (EC 2.7.2.4), encoded by HOM3. KEGG R00480; MetaNetX MNXR96085.
- 4-phospho-L-aspartate + H+ + NADPH → L-aspartate 4-semialdehyde + NADP(+) + phosphate in the cytoplasm. aspartate-semialdehyde dehydrogenase (EC 1.2.1.11), encoded by HOM2. KEGG R02291; MetaNetX MNXR96039.
- H+ + L-aspartate 4-semialdehyde + NADH → L-homoserine + NAD in the cytoplasm. homoserine dehydrogenase (NADH) (EC 1.1.1.3), encoded by HOM6. KEGG R01775; MetaNetX MNXR100734.
- H+ + L-aspartate 4-semialdehyde + NADPH → L-homoserine + NADP(+) in the cytoplasm. homoserine dehydrogenase (NADP) (EC 1.1.1.3), encoded by HOM6. KEGG R01775; MetaNetX MNXR100734.
- ergosta-5,7,22,24(28)-tetraen-3beta-ol + H+ + NADPH → ergosterol + NADP(+) in the endoplasmic reticulum. C-s24 sterol reductase (EC 1.3.1.71), encoded by ERG4. KEGG R05641; MetaNetX MNXR96407.
- 4-hydroxybenzoate + nonaprenyl diphosphate ⇌ diphosphate + 2 H+ + nonaprenyl 4-hydroxybenzoate in the cytoplasm. CAAX farnesyltransferase (EC 2.5.1.58), encoded by RAM1 and RAM2. KEGG R07273; MetaNetX MNXR110956.
- 2 hydrogen peroxide → 2 H2O + oxygen in the cytoplasm. catalase (EC 1.11.1.6), encoded by CTT1. MetaNetX MNXR96455.
- 2 hydrogen peroxide → 2 H2O + oxygen in the peroxisome. catalase (EC 1.11.1.6), encoded by CTA1. MetaNetX MNXR96455.
- citrate ⇌ cis-aconitate + H2O in the cytoplasm. citrate to cis-aconitate(3-), cytoplasmic (EC 4.2.1.3), encoded by ACO1. KEGG R01325; MetaNetX MNXR95386.
- cis-aconitate + H2O ⇌ isocitrate in the cytoplasm. cis-aconitate(3-) to isocitrate (EC 4.2.1.3), encoded by ACO1. MetaNetX MNXR95387.
- hydrogen sulfide + O-acetyl-L-serine → acetate + H+ + L-cysteine in the cytoplasm. cysteine synthase (EC 2.5.1.47, 2.5.1.49), encoded by MET17. KEGG R00897; MetaNetX MNXR97007.
- formaldehyde + glutathione + NAD → H+ + NADH + S-formylglutathione in the cytoplasm. formaldehyde dehydrogenase (EC 1.1.1.-, 1.1.1.1, 1.1.1.284), encoded by SFA1. MetaNetX MNXR99236.
- ATP + D-fructose → ADP + D-fructose 6-phosphate + H+ in the cytoplasm. hexokinase (D-fructose:ATP) (EC 2.7.1.1), encoded by HXK1 or HXK2. KEGG R00760; MetaNetX MNXR106668.
- ATP + D-glucose → ADP + D-glucose 6-phosphate + H+ in the cytoplasm. hexokinase (D-glucose:ATP) (EC 2.7.1.1, 2.7.1.2), encoded by GLK1 or HXK1 or HXK2. KEGG R00299; MetaNetX MNXR100612.
- D-glucose 6-phosphate → 1D-myo-inositol 1-phosphate in the cytoplasm. myo-inositol-1-phosphate synthase (EC 5.5.1.4), encoded by INO1. MetaNetX MNXR101571.
- D-glucose 6-phosphate ⇌ D-glucose 1-phosphate in the cytoplasm. phosphoglucomutase (EC 5.4.2.2), encoded by PGM2 or PGM1. KEGG R08639; MetaNetX MNXR102548.
- D-glucose 1-phosphate + H+ + UTP ⇌ diphosphate + UDP-D-glucose in the cytoplasm. UTP-glucose-1-phosphate uridylyltransferase (EC 2.7.7.9), encoded by UGP1. KEGG R00289; MetaNetX MNXR100022.
- UDP-D-glucose ⇌ UDP-D-galactose in the cytoplasm. UDPglucose 4-epimerase (EC 5.1.3.2, 5.1.3.3), encoded by GAL10. MetaNetX MNXR105057.
- ATP + D-mannose → ADP + D-mannose 6-phosphate + H+ in the cytoplasm. hexokinase (D-mannose:ATP) (EC 2.7.1.1), encoded by HXK1 or HXK2. KEGG R01326; MetaNetX MNXR95795.
- D-mannose 1-phosphate ⇌ D-mannose 6-phosphate in the cytoplasm. phosphomannomutase (EC 5.4.2.8), encoded by SEC53. KEGG R01818; MetaNetX MNXR101729.
- isocitrate + NADP(+) → 2-oxoglutarate + CO2 + NADPH in the peroxisome. isocitrate dehydrogenase (NADP+), peroxisomal (EC 1.1.1.42), encoded by IDP3. KEGG R00267; MetaNetX MNXR100781.
- 2-oxoglutarate + L-aspartate ⇌ L-glutamate + oxaloacetate in the peroxisome. aspartate transaminase (EC 2.6.1.1), encoded by AAT2. KEGG R00355; MetaNetX MNXR96079.
- 3-(4-hydroxyphenyl)pyruvate + L-glutamate → 2-oxoglutarate + L-tyrosine in the peroxisome. tyrosine transaminase (EC 2.6.1.1), encoded by AAT2. KEGG R00734; MetaNetX MNXR105000.
- 2-oxoglutarate + erythro-4-hydroxy-L-glutamic acid → 4-hydroxy-2-oxoglutarate + L-glutamate in the peroxisome. L-erythro-4-hydroxyglutamate:2-oxoglutarate aminotransferase (EC 2.6.1.1), encoded by AAT2. MetaNetX MNXR97908.
- (S)-malate + NAD ⇌ H+ + NADH + oxaloacetate in the peroxisome. malate dehydrogenase, peroxisomal (EC 1.1.1.37), encoded by MDH3. KEGG R00342; MetaNetX MNXR101439.
- ATP + CoA + itaconate ⇌ ADP + itaconyl-CoA + phosphate in the mitochondrion. itaconate-CoA ligase (ADP-forming) (EC 6.2.1.5), encoded by LSC2 and LSC1. KEGG R02404; MetaNetX MNXR100884.
- L-allothreonine → acetaldehyde + L-glycine in the cytoplasm. L-allo-threonine aldolase (EC 4.1.2.48), encoded by GLY1. KEGG R06171; MetaNetX MNXR104834.
- 1-pyrroline-3-hydroxy-5-carboxylic acid + 2 H+ + NADPH → L-proline + NADP(+) in the cytoplasm. L-hydroxyproline reductase (NADP) (EC 1.5.1.2), encoded by PRO3. KEGG R03293; MetaNetX MNXR100699.
- L-threonine → 2-oxobutanoate + ammonium in the cytoplasm. L-threonine deaminase (EC 4.3.1.17, 4.3.1.19), encoded by CHA1. MetaNetX MNXR104714.
- L-threonine → 2-oxobutanoate + ammonium in the mitochondrion. L-threonine deaminase (EC 4.3.1.19), encoded by ILV1. MetaNetX MNXR104714.
- 2-oxobutanoate + H+ + pyruvate → (S)-2-acetyl-2-hydroxybutanoate + CO2 in the mitochondrion. 2-aceto-2-hydroxybutanoate synthase (EC 2.2.1.6), encoded by (ILV6 and ILV2) or ILV2. KEGG R08648; MetaNetX MNXR95260.
- (S)-2-acetyl-2-hydroxybutanoate + H+ + NADPH → (2R,3R)-2,3-dihydroxy-3-methylpentanoate + NADP(+) in the mitochondrion. ketol-acid reductoisomerase (2-aceto-2-hydroxybutanoate) (EC 1.1.1.86), encoded by ILV5. MetaNetX MNXR100902.
- (2R,3R)-2,3-dihydroxy-3-methylpentanoate → (S)-3-methyl-2-oxopentanoate + H2O in the mitochondrion. dihydroxy-acid dehydratase (2,3-dihydroxy-3-methylpentanoate) (EC 4.2.1.9), encoded by ILV3. KEGG R05070; MetaNetX MNXR97359.
- (S)-2,3-epoxysqualene → lanosterol in the cytoplasm. lanosterol synthase (EC 5.4.99.7), encoded by ERG7. KEGG R03199; MetaNetX MNXR101117.
- 2 H+ + lanosterol + 3 NADPH + 3 oxygen → 4,4-dimethyl-5alpha-cholesta-8,14,24-trien-3beta-ol + formate + 4 H2O + 3 NADP(+) in the cytoplasm. cytochrome P450 lanosterol 14-alpha-demethylase (NADP) (EC 1.14.13.70, 1.6.2.4), encoded by ERG11 and NCP1. KEGG R05640; MetaNetX MNXR109729.
- 4,4-dimethyl-5alpha-cholesta-8,14,24-trien-3beta-ol + H+ + NADPH → 14-demethyllanosterol + NADP(+) in the cytoplasm. C-14 sterol reductase (EC 1.3.1.70), encoded by ERG24. KEGG R05639; MetaNetX MNXR109728.
- 14-demethyllanosterol + 3 H+ + 3 NADPH + 3 oxygen → 4beta-methylzymosterol-4alpha-carboxylic acid + 4 H2O + 3 NADP(+) in the cytoplasm. C-4 sterol methyl oxidase (4,4-dimethylzymosterol) (EC 1.14.13.72), encoded by ERG25. KEGG R07509; MetaNetX MNXR111130.
- 4beta-methylzymosterol-4alpha-carboxylic acid + NAD → 3-dehydro-4-methylzymosterol + CO2 + H+ + NADH in the cytoplasm. C-3 sterol dehydrogenase (4-methylzymosterol) (EC 1.1.1.170), encoded by ERG26. MetaNetX MNXR128630.
- 3-dehydro-4-methylzymosterol + H+ + NADPH → 4alpha-methylzymosterol + NADP(+) in the cytoplasm. C-3 sterol keto reductase (4-methylzymosterol) (EC 1.1.1.270), encoded by ERG27. KEGG R07495; MetaNetX MNXR111123.
- 4alpha-methylzymosterol + H+ + NADPH + oxygen → H2O + NADP(+) + zymosterol intermediate 1a in the cytoplasm. C-4 methyl sterol oxidase (EC 1.14.13.72), encoded by ERG25. MetaNetX MNXR128521.
- H+ + NADPH + oxygen + zymosterol intermediate 1a → 2 H2O + NADP(+) + zymosterol intermediate 1b in the cytoplasm. C-4 methyl sterol oxidase (EC 1.14.13.72), encoded by ERG25. MetaNetX MNXR128522.
- H+ + NADPH + oxygen + zymosterol intermediate 1b → H2O + NADP(+) + zymosterol intermediate 1c in the cytoplasm. C-4 methyl sterol oxidase (EC 1.14.13.72), encoded by ERG25.
- malonyl-CoA + ACP1 ⇌ carboxyacetyl-ACP + CoA in the mitochondrion. malonyl-CoA-ACP transacylase (EC 2.3.1.39), encoded by ACP1 and MCT1. KEGG R01626; MetaNetX MNXR101421.
- ATP + dADP → ADP + dATP in the cytoplasm. nucleoside diphosphate kinase (EC 2.7.4.6), encoded by YNK1. KEGG R01137; MetaNetX MNXR101940.
- ATP + dCDP → ADP + dCTP in the cytoplasm. nucleoside diphosphate kinase (EC 2.7.4.6), encoded by YNK1. KEGG R02326; MetaNetX MNXR101939.
- ATP + dGDP → ADP + dGTP in the cytoplasm. nucleoside diphosphate kinase (EC 2.7.4.6), encoded by YNK1. KEGG R01857; MetaNetX MNXR96118.
- ATP + dTDP → ADP + dTTP in the cytoplasm. nucleoside diphosphate kinase (EC 2.7.4.6), encoded by YNK1. KEGG R02093; MetaNetX MNXR101937.
- ATP + GDP → ADP + GTP in the cytoplasm. nucleoside diphosphate kinase (EC 2.7.4.6), encoded by YNK1. KEGG R00330; MetaNetX MNXR96119.
- ATP + IDP → ADP + ITP in the cytoplasm. nucleoside diphosphate kinase (EC 2.7.4.6), encoded by YNK1. KEGG R00722; MetaNetX MNXR101941.
- ATP + dIDP ⇌ ADP + dITP in the cytoplasm. nucleoside diphosphate kinase (EC 2.7.4.6), encoded by YNK1. KEGG R03530; MetaNetX MNXR101934.
- ATP + dUDP ⇌ ADP + dUTP in the cytoplasm. nucleoside diphosphate kinase (EC 2.7.4.6), encoded by YNK1. KEGG R02331; MetaNetX MNXR101938.
- ATP + UDP → ADP + UTP in the cytoplasm. nucleoside-diphosphate kinase (ATP:UDP) (EC 2.7.4.6), encoded by YNK1. KEGG R00156; MetaNetX MNXR101935.
- H+ + N-acetyl-alpha-D-glucosamine 1-phosphate + UTP ⇌ diphosphate + UDP-N-acetyl-alpha-D-glucosamine in the cytoplasm. UDP-N-acetylglucosamine diphosphorylase (EC 2.7.7.23), encoded by QRI1. KEGG R00416; MetaNetX MNXR106519.
- N-acetyl-D-glucosamine 6-phosphate ⇌ N-acetyl-alpha-D-glucosamine 1-phosphate in the cytoplasm. phosphoacetylglucosamine mutase (EC 5.4.2.3), encoded by PCM1. KEGG R08193; MetaNetX MNXR111765.
- ATP + L-aspartate + phosphoribosyl-carboxy-aminoimidazole → 5'-phosphoribosyl-4-(N-succinocarboxamide)-5-aminoimidazole + ADP + H+ + phosphate in the cytoplasm. phosphoribosyl amino imidazolesuccinocarbozamide synthetase (EC 6.3.2.6), encoded by ADE1. KEGG R04591; MetaNetX MNXR108987.
- 5'-phosphoribosyl-4-(N-succinocarboxamide)-5-aminoimidazole → AICAR + fumarate in the cytoplasm. adenylosuccinate lyase (AICAR) (EC 4.3.2.2), encoded by ADE13. KEGG R04559; MetaNetX MNXR108966.
- FAD + L-proline → 1-pyrroline-5-carboxylate + FADH2 in the mitochondrion. proline oxidase (NAD) (EC 1.5.5.2), encoded by PUT1. MetaNetX MNXR103187.
- 1-pyrroline-5-carboxylate + 2 H+ + NADPH → L-proline + NADP(+) in the cytoplasm. pyrroline-5-carboxylate reductase (EC 1.5.1.2), encoded by PRO3. MetaNetX MNXR102302.
- CoA + NAD + pyruvate → acetyl-CoA + CO2 + NADH in the mitochondrion. pyruvate dehydrogenase (EC 1.2.4.1, 1.8.1.4, 2.3.1.12), encoded by PDB1 and PDA1 and LPD1 and PDX1 and LAT1. KEGG R00209; MetaNetX MNXR102425.
- H+ + NADH + oxygen + squalene → (S)-2,3-epoxysqualene + H2O + NAD in the endoplasmic reticulum. squalene epoxidase (NAD) (EC 1.14.14.17), encoded by ERG1. MetaNetX MNXR104528.
- H+ + NADPH + oxygen + squalene → (S)-2,3-epoxysqualene + H2O + NADP(+) in the endoplasmic reticulum. squalene epoxidase (NADP) (EC 1.14.14.17), encoded by ERG1. KEGG R02874; MetaNetX MNXR104447.
- ATP + H+ + sulphate → 5'-adenylyl sulfate + diphosphate in the cytoplasm. sulfate adenylyltransferase (EC 2.7.7.4), encoded by MET3. KEGG R00529; MetaNetX MNXR104240.
- 5,10-methenyl-THF + H2O → 5-formyltetrahydrofolic acid + H+ in the mitochondrion. tetrahydrofolate aminomethyltransferase (EC 1.4.4.2, 1.8.1.4, 2.1.2.10), encoded by GCV3 and GCV1 and LPD1 and GCV2. MetaNetX MNXR99614.
- L-threonine → acetaldehyde + L-glycine in the cytoplasm. threonine aldolase (EC 4.1.2.48), encoded by GLY1. KEGG R00751; MetaNetX MNXR104833.
- H+ + NADPH + acetoacetyl-ACP → NADP(+) + 3-hydroxybutanoyl-ACP in the mitochondrion. 3-oxoacyl-ACP reductase (3-hydroxybutanoyl-ACP) (EC 1.1.1.100), encoded by OAR1.
- H+ + NADPH + 3-oxo-hexanoyl-ACP → NADP(+) + 3-hydroxyhexanoyl-ACP in the mitochondrion. 3-oxoacyl-ACP reductase (3-hydroxyhexanoyl-ACP) (EC 1.1.1.100), encoded by OAR1.
- H+ + NADPH + 3-oxo-octanoyl-ACP → NADP(+) + 3-hydroxyoctanoyl-ACP in the mitochondrion. 3-oxoacyl-ACP reductase (3-hydroxyoctanoyl-ACP) (EC 1.1.1.100), encoded by OAR1.
- CoA + acetoacetyl-CoA → 2 acetyl-CoA in the peroxisome. acetyl-CoA C-acyltransferase (acetyl-CoA) (EC 2.3.1.16), encoded by POT1. MetaNetX MNXR95194.
- CoA + 3-oxohexanoyl-CoA → acetyl-CoA + butanoyl-CoA in the peroxisome. acetyl-CoA C-acyltransferase (butanoyl-CoA) (EC 2.3.1.16), encoded by POT1.
- CoA + 3-oxooctanoyl-CoA → acetyl-CoA + hexanoyl-CoA in the peroxisome. acetyl-CoA C-acyltransferase (hexanoyl-CoA) (EC 2.3.1.16), encoded by POT1.
- CoA + 3-oxoicosanoyl-CoA → acetyl-CoA + stearoyl-CoA in the peroxisome. acetyl-CoA C-acyltransferase (stearoyl-CoA) (EC 2.3.1.16), encoded by POT1.
- CoA + 3-oxodocosanoyl-CoA → acetyl-CoA + icosanoyl-CoA in the peroxisome. acetyl-CoA C-acyltransferase (icosanoyl-CoA) (EC 2.3.1.16), encoded by POT1.
- CoA + 3-oxotetracosanoyl-CoA → acetyl-CoA + docosanoyl-CoA in the peroxisome. acetyl-CoA C-acyltransferase (docosanoyl-CoA) (EC 2.3.1.16), encoded by POT1.
- CoA + 3-oxo-cis-hexadec-9-enoyl-CoA → acetyl-CoA + cis-tetradec-7-enoyl-CoA in the peroxisome. acetyl-CoA C-acyltransferase (cis-tetradec-7-enoyl-CoA) (EC 2.3.1.16), encoded by POT1.
- CoA + 3-oxo-cis-tetradec-7-enoyl-CoA → acetyl-CoA + cis-dodec-5-enoyl-CoA in the peroxisome. acetyl-CoA C-acyltransferase (cis-dodec-5-enoyl-CoA) (EC 2.3.1.16), encoded by POT1.
- CoA + 3-oxo-cis-dodec-5-enoyl-CoA → acetyl-CoA + cis-dec-3-enoyl-CoA in the peroxisome. acetyl-CoA C-acyltransferase (cis-dec-3-enoyl-CoA) (EC 2.3.1.16), encoded by POT1.
- CoA + 3-oxo-cis-octadec-9-enoyl-CoA → acetyl-CoA + cis-hexadec-7-enoyl-CoA in the peroxisome. acetyl-CoA C-acyltransferase (cis-hexadec-7-enoyl-CoA) (EC 2.3.1.16), encoded by POT1.
- CoA + 3-oxo-cis-hexadec-7-enoyl-CoA → acetyl-CoA + cis-tetradec-5-enoyl-CoA in the peroxisome. acetyl-CoA C-acyltransferase (cis-tetradec-5-enoyl-CoA) (EC 2.3.1.16), encoded by POT1.
- CoA + 3-oxo-cis-tetradec-5-enoyl-CoA → acetyl-CoA + cis-dodec-3-enoyl-CoA in the peroxisome. acetyl-CoA C-acyltransferase (cis-dodec-3-enoyl-CoA) (EC 2.3.1.16), encoded by POT1.